# De Novo Triacylglycerol Biosynthesis TG(18:4(6Z,9Z,12Z,15Z)/20:1(11Z)/22:4(7Z,10Z,13Z,16Z)) (SMP0067308, PW068318)

Organism: Mus musculus
Category: Metabolite Pathway / Metabolic

## Description
A triglyceride (TG, triacylglycerol, TAG, or triacylglyceride) is an ester derived from glycerol and three fatty acids. Triglycerides are the main constituents of body fat in humans and other animals, as well as vegetable fat. They are also present in the blood to enable the bidirectional transference of adipose fat and blood glucose from the liver, and are a major component of human skin oils (Wikipedia). De novo biosynthesis of triglycerides is also known as the phosphatidic acid pathway, and it is mainly associated with the liver and adipose tissue. All membrane-localized enzymes are coloured dark green in the image. First, dihydroxyacetone phosphate (or glycerone phosphate) from glycolysis is used by the cytosolic enzyme glycerol-3-phosphate dehydrogenase [NAD(+)] to synthesize sn-glycerol 3-phosphate. Second, the mitochondrial outer membrane enzyme glycerol-3-phosphate acyltransferase esterifies an acyl-group to the sn-1 position of sn-glycerol 3-phosphate to form 1-acyl-sn-glycerol 3-phosphate (lysophosphatidic acid or LPA). The next three steps are localized to the endoplasmic reticulum membrane. The enzyme 1-acyl-sn-glycerol-3-phosphate acyltransferase converts LPA into phosphatidic acid (1,2-diacyl-sn-glycerol 3-phosphate) by esterifying an acyl-group to the sn-2 position of the glycerol backbone. Next, magnesium-dependent phosphatidate phosphatase catalyzes the conversion of phosphatidic acid into diacylglycerol. Last, the enzyme diacylglycerol O-acyltransferase synthesizes triacylglycerol from diacylglycerol and a fatty acyl-CoA.

## Steps
1. NADH + Dihydroxyacetone phosphate + Hydrogen Ion => NAD + Glycerol 3-phosphate; catalyst: Glycerol-3-phosphate dehydrogenase [NAD(+)], cytoplasmic (Gpd1)
2. Glycerol 3-phosphate + Stearidonoyl-CoA => Coenzyme A + LPA(18:4(6Z,9Z,12Z,15Z)/0:0); catalyst: Glycerol-3-phosphate acyltransferase 1, mitochondrial (Gpam)
3. Transport: LPA(18:4(6Z,9Z,12Z,15Z)/0:0) [Mitochondrial Outer Membrane] => LPA(18:4(6Z,9Z,12Z,15Z)/0:0) [Endoplasmic Reticulum Membrane]
4. Gondoyl-CoA + LPA(18:4(6Z,9Z,12Z,15Z)/0:0) => Coenzyme A + PA(18:4(6Z,9Z,12Z,15Z)/20:1(11Z)); catalyst: 1-acyl-sn-glycerol-3-phosphate acyltransferase beta (Agpat2)
5. Water + PA(18:4(6Z,9Z,12Z,15Z)/20:1(11Z)) => DG(18:4(6Z,9Z,12Z,15Z)/20:1(11Z)/0:0) + Phosphate; catalyst: Phosphatidate phosphatase LPIN1 (Lpin1)
6. DG(18:4(6Z,9Z,12Z,15Z)/20:1(11Z)/0:0) + Adrenoyl-CoA => Coenzyme A + TG(18:4(6Z,9Z,12Z,15Z)/20:1(11Z)/22:4(7Z,10Z,13Z,16Z)); catalyst: Diacylglycerol O-acyltransferase 1 (Dgat1)

## Linked pathways
Glycolysis via Dihydroxyacetone phosphate

## Proteins
Diacylglycerol O-acyltransferase 1 (Dgat1, Q9Z2A7); Glycerol-3-phosphate acyltransferase 1, mitochondrial (Gpam, Q61586); Phosphatidate phosphatase LPIN1 (Lpin1, Q91ZP3); 1-acyl-sn-glycerol-3-phosphate acyltransferase beta (Agpat2, Q8K3K7); Glycerol-3-phosphate dehydrogenase [NAD(+)], cytoplasmic (Gpd1, P13707)

## Metabolites
Adrenoyl-CoA; Coenzyme A; DG(18:4(6Z,9Z,12Z,15Z)/20:1(11Z)/0:0); Dihydroxyacetone phosphate; Glycerol 3-phosphate; Gondoyl-CoA; Hydrogen Ion; LPA(18:4(6Z,9Z,12Z,15Z)/0:0); NAD; NADH; PA(18:4(6Z,9Z,12Z,15Z)/20:1(11Z)); Phosphate; Stearidonoyl-CoA; TG(18:4(6Z,9Z,12Z,15Z)/20:1(11Z)/22:4(7Z,10Z,13Z,16Z)); Water

## References
PMID 8944226, PMID 3027100, PMID 3755721, PMID 3015943, PMID 11792863, PMID 11138012, PMID 16141072